KBase model GCF_000025485.1: Reactions with no subsystem (part 1 of 2)
Organism: Allochromatium vinosum DSM 180
208 reactions and 176 genes.

1. FACOAL160(ISO), EC 6.2.1.3
   ATP + CoA + fa6 => PPi + AMP + fa6coa  (cytosol)
   Genes: ALVIN_RS08980 and ALVIN_RS09215 and ALVIN_RS06980 and ALVIN_RS07420

2. isohexadecanoyl-1-acylglycerol-3-phosphate O-acyltransferase, EC 2.3.1.51
   fa6coa + 1-isohexadecanoyl-sn-glycerol 3-phosphate => CoA + H+ + 1,2-diisohexadecanoyl-sn-glycerol 3-phosphate  (cytosol)
   Genes: ALVIN_RS00580 and ALVIN_RS11925 and ALVIN_RS14990

3. isohexadecanoyl-phosphatidate cytidylyltransferase, EC 2.7.7.41
   CTP + 1,2-diisohexadecanoyl-sn-glycerol 3-phosphate <=> PPi + H+ + CDP-1,2-diisohexadecanoylglycerol  (cytosol)
   Genes: ALVIN_RS10205

4. isohexadecanoyl-CDPdiacylglycerol-serine O-phosphatidyltransferase, EC 2.7.8.8
   L-Serine + CDP-1,2-diisohexadecanoylglycerol => CMP + 2 H+ + Diisohexadecanoylphosphatidylserine  (cytosol)
   Genes: ALVIN_RS09270

5. isohexadecanoyl-phosphatidylserine decarboxylase, EC 4.1.1.65
   2 H+ + Diisohexadecanoylphosphatidylserine <=> CO2 + Diisohexadecanoylphosphatidylethanolamine  (cytosol)
   Genes: ALVIN_RS02720

6. isohexadecanoyl-CDPdiacylglycerol:sn-glycerol-3-phosphate 3-phosphatidyltransferase, EC 2.7.8.5
   Glycerol-3-phosphate + CDP-1,2-diisohexadecanoylglycerol <=> CMP + Diisohexadecanoylphosphatidylglycerophosphate  (cytosol)
   Genes: ALVIN_RS07645

7. isohexadecanoyl-Phosphatidylglycerophosphate phosphohydrolase, EC 3.1.3.27
   H2O + Diisohexadecanoylphosphatidylglycerophosphate => Phosphate + H+ + Diisohexadecanoylphosphatidylglycerol  (cytosol)
   Genes: ALVIN_RS08770 or ALVIN_RS00570

8. isohexadecanoyl-Diacylglycerol kinase, EC 2.7.1.107
   ATP + 1,2-Diisohexadecanoyl-sn-glycerol <=> ADP + 1,2-diisohexadecanoyl-sn-glycerol 3-phosphate  (cytosol)
   Genes: ALVIN_RS04515

9. isohexadecanoyl-glycerol-3-phosphate O-acyltransferase, EC 2.3.1.15
   Glycerol-3-phosphate + fa6coa => CoA + 1-isohexadecanoyl-sn-glycerol 3-phosphate  (cytosol)
   Genes: ALVIN_RS09105 and ALVIN_RS09420

10. 14-methyl-pentadecanoyl-ACP:[acyl-carrier-protein] transferase, EC 2.3.1.0
   CoA + 2 H+ + 14-methyl-pentadecanoyl-ACP <=> fa6coa + ACP  (cytosol)
   Genes: ALVIN_RS09410

11. [Acyl-carrier-protein] acetyltransferase
   CoA + Myristoyl-ACP <=> Myristoyl-CoA + ACP  (cytosol)
   Genes: ALVIN_RS09410

12. myristoyl-glycerol-3-phosphate O-acyltransferase, EC 2.3.1.15
   Glycerol-3-phosphate + Myristoyl-CoA => CoA + 1-tetradecanoyl-sn-glycerol 3-phosphate  (cytosol)
   Genes: ALVIN_RS09105 and ALVIN_RS09420

13. myristoyl-1-acylglycerol-3-phosphate O-acyltransferase, EC 2.3.1.51
   H+ + Myristoyl-CoA + 1-tetradecanoyl-sn-glycerol 3-phosphate => CoA + 1,2-ditetradecanoyl-sn-glycerol 3-phosphate  (cytosol)
   Genes: ALVIN_RS00580 and ALVIN_RS11925 and ALVIN_RS14990

14. stearyl-ACP:[acyl-carrier-protein] transferase, EC 2.3.1.3
   CoA + H+ + Octodecanoyl-ACP <=> strcoa + ACP  (cytosol)
   Genes: ALVIN_RS09410

15. stearoyl-1-acylglycerol-3-phosphate O-acyltransferase, EC 2.3.1.51
   H+ + strcoa + 1-octadecanoyl-sn-glycerol 3-phosphate => CoA + 1,2-dioctadecanoyl-sn-glycerol 3-phosphate  (cytosol)
   Genes: ALVIN_RS00580 and ALVIN_RS11925 and ALVIN_RS14990

16. 13-methyl-tetra-decanoyl-ACP:[acyl-carrier-protein] transferase, EC 2.3.1.0
   CoA + 2 H+ + 13-methyl-tetra-decanoyl-ACP <=> fa3coa + ACP  (cytosol)
   Genes: ALVIN_RS09410

17. isopentadecanoyl-glycerol-3-phosphate O-acyltransferase, EC 2.3.1.15
   Glycerol-3-phosphate + fa3coa => CoA + 1-isopentadecanoyl-sn-glycerol 3-phosphate  (cytosol)
   Genes: ALVIN_RS09105 and ALVIN_RS09420

18. isopentadecanoyl-1-acylglycerol-3-phosphate O-acyltransferase, EC 2.3.1.51
   fa3coa + 1-isopentadecanoyl-sn-glycerol 3-phosphate => CoA + H+ + 1,2-diisopentadecanoyl-sn-glycerol 3-phosphate  (cytosol)
   Genes: ALVIN_RS00580 and ALVIN_RS11925 and ALVIN_RS14990

19. isopentadecanoyl-Diacylglycerol kinase, EC 2.7.1.107
   ATP + 1,2-Diisopentadecanoyl-sn-glycerol <=> ADP + 1,2-diisopentadecanoyl-sn-glycerol 3-phosphate  (cytosol)
   Genes: ALVIN_RS04515

20. isopentadecanoyl-phosphatidate cytidylyltransferase, EC 2.7.7.41
   CTP + 1,2-diisopentadecanoyl-sn-glycerol 3-phosphate <=> PPi + H+ + CDP-1,2-diisopentadecanoylglycerol  (cytosol)
   Genes: ALVIN_RS10205

21. isopentadecanoyl-CDPdiacylglycerol:sn-glycerol-3-phosphate 3-phosphatidyltransferase, EC 2.7.8.5
   Glycerol-3-phosphate + CDP-1,2-diisopentadecanoylglycerol <=> CMP + Diisopentadecanoylphosphatidylglycerophosphate  (cytosol)
   Genes: ALVIN_RS07645

22. isopentadecanoyl-Phosphatidylglycerophosphate phosphohydrolase, EC 3.1.3.27
   H2O + Diisopentadecanoylphosphatidylglycerophosphate => Phosphate + H+ + Diisopentadecanoylphosphatidylglycerol  (cytosol)
   Genes: ALVIN_RS08770 or ALVIN_RS00570

23. isopentadecanoyl-CDPdiacylglycerol-serine O-phosphatidyltransferase, EC 2.7.8.8
   L-Serine + CDP-1,2-diisopentadecanoylglycerol => CMP + 2 H+ + Diisopentadecanoylphosphatidylserine  (cytosol)
   Genes: ALVIN_RS09270

24. isopentadecanoyl-phosphatidylserine decarboxylase, EC 4.1.1.65
   2 H+ + Diisopentadecanoylphosphatidylserine <=> CO2 + Diisopentadecanoylphosphatidylethanolamine  (cytosol)
   Genes: ALVIN_RS02720

25. 2-methylbutanoyl-CoA:[acyl-carrier-protein] transferase, EC 2.3.1.0
   2-Methylbutyryl-CoA + ACP <=> CoA + H+ + 2-methylbutyryl-ACP  (cytosol)
   Genes: ALVIN_RS09410

26. 4-methyl-3-oxo-hexanoyl-ACP:malonyl-[acyl-carrier-protein] C-acyltransferase (decarboxylating), EC 2.3.1.0
   Malonyl-acyl-carrierprotein- + 2-methylbutyryl-ACP => CO2 + ACP + 4-methyl-3-oxo-hexanoyl-ACP  (cytosol)
   Genes: ALVIN_RS09415 and ALVIN_RS09395

27. 2-methylpropionyl-CoA:[acyl-carrier-protein] transferase, EC 2.3.1.0
   Isobutyryl-CoA + ACP <=> CoA + H+ + isobutyryl-ACP  (cytosol)
   Genes: ALVIN_RS09410

28. 2-methylpropionyl-ACP:malonyl-[acyl-carrier-protein] C-acyltransferase (decarboxylating), EC 2.3.1.0
   Malonyl-acyl-carrierprotein- + isobutyryl-ACP => CO2 + ACP + 4-methyl-3-oxo-pentanoyl-ACP  (cytosol)
   Genes: ALVIN_RS09415 and ALVIN_RS09395

29. 14-methyl-hexa-decanoyl-ACP:[acyl-carrier-protein] transferase, EC 2.3.1.0
   CoA + 2 H+ + 14-methyl-hexa-decanoyl-ACP <=> fa12coa + ACP  (cytosol)
   Genes: ALVIN_RS09410

30. anteisoheptadecanoyl-1-acylglycerol-3-phosphate O-acyltransferase, EC 2.3.1.51
   fa12coa + 1-anteisoheptadecanoyl-sn-glycerol 3-phosphate => CoA + H+ + 1,2-dianteisoheptadecanoyl-sn-glycerol 3-phosphate  (cytosol)
   Genes: ALVIN_RS00580 and ALVIN_RS11925 and ALVIN_RS14990

31. anteisoheptadecanoyl-Diacylglycerol kinase, EC 2.7.1.107
   ATP + 1,2-Dianteisoheptadecanoyl-sn-glycerol <=> ADP + 1,2-dianteisoheptadecanoyl-sn-glycerol 3-phosphate  (cytosol)
   Genes: ALVIN_RS04515

32. anteisoheptadecanoyl-phosphatidate cytidylyltransferase, EC 2.7.7.41
   CTP + 1,2-dianteisoheptadecanoyl-sn-glycerol 3-phosphate <=> PPi + H+ + CDP-1,2-dianteisoheptadecanoylglycerol  (cytosol)
   Genes: ALVIN_RS10205

33. anteisoheptadecanoyl-CDPdiacylglycerol-serine O-phosphatidyltransferase, EC 2.7.8.8
   L-Serine + CDP-1,2-dianteisoheptadecanoylglycerol => CMP + 2 H+ + Dianteisoheptadecanoylphosphatidylserine  (cytosol)
   Genes: ALVIN_RS09270

34. anteisoheptadecanoyl-phosphatidylserine decarboxylase, EC 4.1.1.65
   2 H+ + Dianteisoheptadecanoylphosphatidylserine <=> CO2 + Dianteisoheptadecanoylphosphatidylethanolamine  (cytosol)
   Genes: ALVIN_RS02720

35. GramNegativeBiomass auto biomass
   35.5403 H2O + 40.1102 ATP + 0.00309647 NAD + 0.00309647 NADP + 0.00309647 CoA + 0.00309647 FAD + 0.00309647 Pyridoxal phosphate + 0.00309647 S-Adenosyl-L-methionine + 0.219088 L-Glutamate + 0.00309647 Heme + 0.00309647 Mn2+ + 0.50987 Glycine + 0.00309647 Zn2+ + 0.427934 L-Alanine + 0.135407 GTP + 0.285438 L-Lysine + 0.200831 L-Aspartate + 0.00309647 GSH + 0.00309647 Sulfate + 0.246697 L-Arginine + 0.0841036 CTP + 0.219088 L-Glutamine + 0.179456 L-Serine + 0.00309647 TPP + 0.00309647 Cu2+ + 0.127801 L-Methionine + 0.0908319 UTP + 0.00309647 Ca2+ + 0.0472019 L-Tryptophan + 0.154519 L-Phenylalanine + 0.120677 L-Tyrosine + 0.0761465 L-Cysteine + 0.00309647 Tetrahydrofolate + 0.00309647 Cl- + 0.375389 L-Leucine + 0.0114691 dATP + 0.00309647 Putrescine + 0.0792636 L-Histidine + 0.184355 L-Proline + 0.200831 L-Asparagine + 0.00309647 Co2+ + 0.352233 L-Valine + 0.211073 L-Threonine + 0.00309647 Calomide + 0.00309647 10-Formyltetrahydrofolate + 0.00309647 K+ + 0.00309647 Riboflavin + 0.0205675 dGTP + 0.00309647 Mg + 0.00309647 Spermidine + 0.241799 L-Isoleucine + 0.00309647 5-Methyltetrahydrofolate + 0.0205675 dCTP + 0.0114691 TTP + 0.00309647 Siroheme + 0.0250106 Bactoprenyl diphosphate + 0.00309647 Fe2+ + 0.00309647 fe3 + 0.00309647 ACP + 0.00309647 2-Demethylmenaquinone 8 + 0.0250106 core oligosaccharide lipid A + 0.00309647 Menaquinone 8 + 0.010648 phosphatidylethanolamine dioctadecanoyl + 0.010648 Phosphatidylglycerol dioctadecanoyl + 0.00309647 Ubiquinone-8 + 0.0250106 Peptidoglycan polymer (n subunits) + 0.010648 Diisoheptadecanoylphosphatidylethanolamine + 0.010648 Dianteisoheptadecanoylphosphatidylethanolamine + 0.010648 Diisoheptadecanoylphosphatidylglycerol + 0.010648 Dianteisoheptadecanoylphosphatidylglycerol + 0.010648 Stearoylcardiolipin (B. subtilis) + 0.010648 Isoheptadecanoylcardiolipin (B. subtilis) + 0.010648 Anteisoheptadecanoylcardiolipin (B. subtilis) + Protein biosynthesis + DNA replication + RNA transcription => 40 ADP + 39.9969 Phosphate + 0.484591 PPi + 40 H+ + 0.00309647 Dimethylbenzimidazole + 0.00309647 Cobinamide + Biomass + 0.00309647 apo-ACP + 0.0250106 Peptidoglycan polymer (n-1 subunits)  (cytosol)

36. Peptidoglycan subunit synthesis
   Undecaprenyl-diphospho-N-acetylmuramoyl--N-acetylglucosamine-L-ala-D-glu-meso-2-6-diaminopimeloyl-D-ala-D-ala + Peptidoglycan polymer (n-1 subunits) <=> Bactoprenyl diphosphate + Peptidoglycan polymer (n subunits)  (cytosol)
   Genes: ALVIN_RS02975 and ALVIN_RS05505 and ALVIN_RS10595

37. anteisoheptadecanoyl-CDPdiacylglycerol:sn-glycerol-3-phosphate 3-phosphatidyltransferase, EC 2.7.8.5
   Glycerol-3-phosphate + CDP-1,2-dianteisoheptadecanoylglycerol <=> CMP + Dianteisoheptadecanoylphosphatidylglycerophosphate  (cytosol)
   Genes: ALVIN_RS07645

38. anteisoheptadecanoyl-Phosphatidylglycerophosphate phosphohydrolase, EC 3.1.3.27
   H2O + Dianteisoheptadecanoylphosphatidylglycerophosphate => Phosphate + H+ + Dianteisoheptadecanoylphosphatidylglycerol  (cytosol)
   Genes: ALVIN_RS08770 or ALVIN_RS00570

39. anteisoheptadecanoyl-cardiolipin synthase
   2 Dianteisoheptadecanoylphosphatidylglycerol => Glycerol + Anteisoheptadecanoylcardiolipin (B. subtilis)  (cytosol)

40. anteisoheptadecanoyl-glycerol-3-phosphate O-acyltransferase, EC 2.3.1.15
   Glycerol-3-phosphate + fa12coa => CoA + 1-anteisoheptadecanoyl-sn-glycerol 3-phosphate  (cytosol)
   Genes: ALVIN_RS09105 and ALVIN_RS09420

41. 12-methyl-tetra-decanoyl-ACP:[acyl-carrier-protein] transferase, EC 2.3.1.0
   CoA + 2 H+ + 12-methyl-tetra-decanoyl-ACP <=> fa4coa + ACP  (cytosol)
   Genes: ALVIN_RS09410

42. anteisopentadecanoyl-glycerol-3-phosphate O-acyltransferase, EC 2.3.1.15
   Glycerol-3-phosphate + fa4coa => CoA + 1-anteisopentadecanoyl-sn-glycerol 3-phosphate  (cytosol)
   Genes: ALVIN_RS09105 and ALVIN_RS09420

43. anteisopentadecanoyl-1-acylglycerol-3-phosphate O-acyltransferase, EC 2.3.1.51
   fa4coa + 1-anteisopentadecanoyl-sn-glycerol 3-phosphate => CoA + H+ + 1,2-dianteisopentadecanoyl-sn-glycerol 3-phosphate  (cytosol)
   Genes: ALVIN_RS00580 and ALVIN_RS11925 and ALVIN_RS14990

44. anteisopentadecanoyl-phosphatidate cytidylyltransferase, EC 2.7.7.41
   CTP + 1,2-dianteisopentadecanoyl-sn-glycerol 3-phosphate <=> PPi + H+ + CDP-1,2-dianteisopentadecanoylglycerol  (cytosol)
   Genes: ALVIN_RS10205

45. anteisopentadecanoyl-CDPdiacylglycerol-serine O-phosphatidyltransferase, EC 2.7.8.8
   L-Serine + CDP-1,2-dianteisopentadecanoylglycerol => CMP + 2 H+ + Dianteisopentadecanoylphosphatidylserine  (cytosol)
   Genes: ALVIN_RS09270

46. anteisopentadecanoyl-phosphatidylserine decarboxylase, EC 4.1.1.65
   2 H+ + Dianteisopentadecanoylphosphatidylserine <=> CO2 + Dianteisopentadecanoylphosphatidylethanolamine  (cytosol)
   Genes: ALVIN_RS02720

47. anteisopentadecanoyl-CDPdiacylglycerol:sn-glycerol-3-phosphate 3-phosphatidyltransferase, EC 2.7.8.5
   Glycerol-3-phosphate + CDP-1,2-dianteisopentadecanoylglycerol <=> CMP + Dianteisopentadecanoylphosphatidylglycerophosphate  (cytosol)
   Genes: ALVIN_RS07645

48. anteisopentadecanoyl-Phosphatidylglycerophosphate phosphohydrolase, EC 3.1.3.27
   H2O + Dianteisopentadecanoylphosphatidylglycerophosphate => Phosphate + H+ + Dianteisopentadecanoylphosphatidylglycerol  (cytosol)
   Genes: ALVIN_RS08770 or ALVIN_RS00570

49. anteisopentadecanoyl-Diacylglycerol kinase, EC 2.7.1.107
   ATP + 1,2-Dianteisopentadecanoyl-sn-glycerol <=> ADP + 1,2-dianteisopentadecanoyl-sn-glycerol 3-phosphate  (cytosol)
   Genes: ALVIN_RS04515

50. 12-methyl-tridecanoyl-ACP:[acyl-carrier-protein] transferase, EC 2.3.1.0
   CoA + 2 H+ + 12-methyl-tridecanoyl-ACP <=> fa1coa + ACP  (cytosol)
   Genes: ALVIN_RS09410

51. isotetradecanoyl-1-acylglycerol-3-phosphate O-acyltransferase, EC 2.3.1.51
   fa1coa + 1-isotetradecanoyl-sn-glycerol 3-phosphate => CoA + H+ + 1,2-diisotetradecanoyl-sn-glycerol 3-phosphate  (cytosol)
   Genes: ALVIN_RS00580 and ALVIN_RS11925 and ALVIN_RS14990

52. isotetradecanoyl-phosphatidate cytidylyltransferase, EC 2.7.7.41
   CTP + 1,2-diisotetradecanoyl-sn-glycerol 3-phosphate <=> PPi + H+ + CDP-1,2-diisotetradecanoylglycerol  (cytosol)
   Genes: ALVIN_RS10205

53. isotetradecanoyl-CDPdiacylglycerol-serine O-phosphatidyltransferase, EC 2.7.8.8
   L-Serine + CDP-1,2-diisotetradecanoylglycerol => CMP + 2 H+ + Diisotetradecanoylphosphatidylserine  (cytosol)
   Genes: ALVIN_RS09270

54. isotetradecanoyl-phosphatidylserine decarboxylase, EC 4.1.1.65
   2 H+ + Diisotetradecanoylphosphatidylserine <=> CO2 + Diisotetradecanoylphosphatidylethanolamine  (cytosol)
   Genes: ALVIN_RS02720

55. isotetradecanoyl-CDPdiacylglycerol:sn-glycerol-3-phosphate 3-phosphatidyltransferase, EC 2.7.8.5
   Glycerol-3-phosphate + CDP-1,2-diisotetradecanoylglycerol <=> CMP + Diisotetradecanoylphosphatidylglycerophosphate  (cytosol)
   Genes: ALVIN_RS07645

56. isotetradecanoyl-Phosphatidylglycerophosphate phosphohydrolase, EC 3.1.3.27
   H2O + Diisotetradecanoylphosphatidylglycerophosphate => Phosphate + H+ + Diisotetradecanoylphosphatidylglycerol  (cytosol)
   Genes: ALVIN_RS08770 or ALVIN_RS00570

57. isotetradecanoyl-Diacylglycerol kinase, EC 2.7.1.107
   ATP + 1,2-Diisotetradecanoyl-sn-glycerol <=> ADP + 1,2-diisotetradecanoyl-sn-glycerol 3-phosphate  (cytosol)
   Genes: ALVIN_RS04515

58. isotetradecanoyl-glycerol-3-phosphate O-acyltransferase, EC 2.3.1.15
   Glycerol-3-phosphate + fa1coa => CoA + 1-isotetradecanoyl-sn-glycerol 3-phosphate  (cytosol)
   Genes: ALVIN_RS09105 and ALVIN_RS09420

59. 15-methyl-hexa-decanoyl-ACP:[acyl-carrier-protein] transferase, EC 2.3.1.0
   CoA + 2 H+ + 15-methyl-hexa-decanoyl-ACP <=> fa11coa + ACP  (cytosol)
   Genes: ALVIN_RS09410

60. isoheptadecanoyl-glycerol-3-phosphate O-acyltransferase, EC 2.3.1.15
   Glycerol-3-phosphate + fa11coa => CoA + 1-isoheptadecanoyl-sn-glycerol 3-phosphate  (cytosol)
   Genes: ALVIN_RS09105 and ALVIN_RS09420

61. isoheptadecanoyl-1-acylglycerol-3-phosphate O-acyltransferase, EC 2.3.1.51
   fa11coa + 1-isoheptadecanoyl-sn-glycerol 3-phosphate => CoA + H+ + 1,2-diisoheptadecanoyl-sn-glycerol 3-phosphate  (cytosol)
   Genes: ALVIN_RS00580 and ALVIN_RS11925 and ALVIN_RS14990

62. isoheptadecanoyl-Diacylglycerol kinase, EC 2.7.1.107
   ATP + 1,2-Diisoheptadecanoyl-sn-glycerol <=> ADP + 1,2-diisoheptadecanoyl-sn-glycerol 3-phosphate  (cytosol)
   Genes: ALVIN_RS04515

63. isoheptadecanoyl-phosphatidate cytidylyltransferase, EC 2.7.7.41
   CTP + 1,2-diisoheptadecanoyl-sn-glycerol 3-phosphate <=> PPi + H+ + CDP-1,2-diisoheptadecanoylglycerol  (cytosol)
   Genes: ALVIN_RS10205

64. isoheptadecanoyl-CDPdiacylglycerol-serine O-phosphatidyltransferase, EC 2.7.8.8
   L-Serine + CDP-1,2-diisoheptadecanoylglycerol => CMP + 2 H+ + Diisoheptadecanoylphosphatidylserine  (cytosol)
   Genes: ALVIN_RS09270

65. isoheptadecanoyl-phosphatidylserine decarboxylase, EC 4.1.1.65
   2 H+ + Diisoheptadecanoylphosphatidylserine <=> CO2 + Diisoheptadecanoylphosphatidylethanolamine  (cytosol)
   Genes: ALVIN_RS02720

66. isoheptadecanoyl-CDPdiacylglycerol:sn-glycerol-3-phosphate 3-phosphatidyltransferase, EC 2.7.8.5
   Glycerol-3-phosphate + CDP-1,2-diisoheptadecanoylglycerol <=> CMP + Diisoheptadecanoylphosphatidylglycerophosphate  (cytosol)
   Genes: ALVIN_RS07645

67. isoheptadecanoyl-Phosphatidylglycerophosphate phosphohydrolase, EC 3.1.3.27
   H2O + Diisoheptadecanoylphosphatidylglycerophosphate => Phosphate + H+ + Diisoheptadecanoylphosphatidylglycerol  (cytosol)
   Genes: ALVIN_RS08770 or ALVIN_RS00570

68. isoheptadecanoyl-cardiolipin synthase
   2 Diisoheptadecanoylphosphatidylglycerol => Glycerol + Isoheptadecanoylcardiolipin (B. subtilis)  (cytosol)

69. 3-methylbutanoyl-CoA:[acyl-carrier-protein] transferase, EC 2.3.1.0
   Isovaleryl-CoA + ACP <=> CoA + H+ + isovaleryl-ACP  (cytosol)
   Genes: ALVIN_RS09410

70. 3-methylbutanoyl-ACP:malonyl-[acyl-carrier-protein] C-acyltransferase (decarboxylating), EC 2.3.1.0
   Malonyl-acyl-carrierprotein- + isovaleryl-ACP => CO2 + ACP + 5-methyl-3-oxo-hexanoyl-ACP  (cytosol)
   Genes: ALVIN_RS09415 and ALVIN_RS09395

71. 5-methyl-3-oxo-hexanoyl-ACP:NADP+ oxidoreductase, EC 1.1.1.0
   NADPH + H+ + 5-methyl-3-oxo-hexanoyl-ACP <=> NADP + 5-methyl-3-hydroxy-hexanoyl-ACP  (cytosol)
   Genes: ALVIN_RS09405

72. 5-methyl-3-hydroxy-hexanoyl-ACP hydro-lyase, EC 4.2.1.0
   5-methyl-3-hydroxy-hexanoyl-ACP => H2O + 5-methyl-trans-hex-2-enoyl-ACP  (cytosol)

73. 5-methyl-trans-hex-2-enoyl-ACP:NAD+ oxidoreductase (A-specific), EC 1.3.1.0
   NADH + H+ + 5-methyl-trans-hex-2-enoyl-ACP => NAD + 5-methyl-hexanoyl-ACP  (cytosol)
   Genes: ALVIN_RS07065

74. 5-methyl-hexanoyl-ACP:malonyl-[acyl-carrier-protein] C-acyltransferase (decarboxylating), EC 2.3.1.0
   Malonyl-acyl-carrierprotein- + 5-methyl-hexanoyl-ACP => CO2 + ACP + 7-methyl-3-oxo-octanoyl-ACP  (cytosol)
   Genes: ALVIN_RS09415 and ALVIN_RS09395

75. 7-methyl-3-oxo-octanoyl-ACP:NADP+ oxidoreductase, EC 1.1.1.0
   NADPH + H+ + 7-methyl-3-oxo-octanoyl-ACP <=> NADP + 7-methyl-3-hydroxy-octanoyl-ACP  (cytosol)
   Genes: ALVIN_RS09405

76. 7-methyl-3-hydroxy-octanoyl-ACP hydro-lyase, EC 4.2.1.0
   7-methyl-3-hydroxy-octanoyl-ACP => H2O + 7-methyl-trans-oct-2-enoyl-ACP  (cytosol)

77. 7-methyl-trans-oct-2-enoyl-ACP:NAD+ oxidoreductase (A-specific), EC 1.3.1.0
   NADH + H+ + 7-methyl-trans-oct-2-enoyl-ACP => NAD + 7-methyl-octanoyl-ACP  (cytosol)
   Genes: ALVIN_RS07065

78. 7-methyl-octanoyl-ACP:malonyl-[acyl-carrier-protein] C-acyltransferase (decarboxylating), EC 2.3.1.0
   Malonyl-acyl-carrierprotein- + 7-methyl-octanoyl-ACP => CO2 + ACP + 9-methyl-3-oxo-decanoyl-ACP  (cytosol)
   Genes: ALVIN_RS09415 and ALVIN_RS09395

79. 9-methyl-3-oxo-decanoyl-ACP:NADP+ oxidoreductase, EC 1.1.1.0
   NADPH + H+ + 9-methyl-3-oxo-decanoyl-ACP <=> NADP + 9-methyl-3-hydroxy-decanoyl-ACP  (cytosol)
   Genes: ALVIN_RS09405

80. 9-methyl-3-hydroxy-decanoyl-ACP hydro-lyase, EC 4.2.1.0
   9-methyl-3-hydroxy-decanoyl-ACP => H2O + 9-methyl-trans-dec-2-enoyl-ACP  (cytosol)

81. 9-methyl-trans-dec-2-enoyl-ACP:NAD+ oxidoreductase (A-specific), EC 1.3.1.0
   NADH + H+ + 9-methyl-trans-dec-2-enoyl-ACP => NAD + 9-methyl-decanoyl-ACP  (cytosol)
   Genes: ALVIN_RS07065

82. 9-methyl-decanoyl-ACP:malonyl-[acyl-carrier-protein] C-acyltransferase (decarboxylating), EC 2.3.1.0
   Malonyl-acyl-carrierprotein- + 9-methyl-decanoyl-ACP => CO2 + ACP + 11-methyl-3-oxo-dodecanoyl-ACP  (cytosol)
   Genes: ALVIN_RS09415 and ALVIN_RS09395

83. 11-methyl-3-oxo-dodecanoyl-ACP:NADP+ oxidoreductase, EC 1.1.1.0
   NADPH + H+ + 11-methyl-3-oxo-dodecanoyl-ACP <=> NADP + 11-methyl-3-hydroxy-dodecanoyl-ACP  (cytosol)
   Genes: ALVIN_RS09405

84. 11-methyl-3-hydroxy-dodecanoyl-ACP hydro-lyase, EC 4.2.1.0
   11-methyl-3-hydroxy-dodecanoyl-ACP => H2O + 11-methyl-trans-dodec-2-enoyl-ACP  (cytosol)

85. 11-methyl-trans-dodec-2-enoyl-ACP:NAD+ oxidoreductase (A-specific), EC 1.3.1.0
   NADH + H+ + 11-methyl-trans-dodec-2-enoyl-ACP => NAD + 11-methyl-dodecanoyl-ACP  (cytosol)
   Genes: ALVIN_RS07065

86. 11-methyl-dodecanoyl-ACP:malonyl-[acyl-carrier-protein] C-acyltransferase (decarboxylating), EC 2.3.1.0
   Malonyl-acyl-carrierprotein- + 11-methyl-dodecanoyl-ACP => CO2 + ACP + 13-methyl-3-oxo-tetra-decanoyl-ACP  (cytosol)
   Genes: ALVIN_RS09415 and ALVIN_RS09395

87. 13-methyl-3-oxo-tetra-decanoyl-ACP:NADP+ oxidoreductase, EC 1.1.1.0
   NADPH + H+ + 13-methyl-3-oxo-tetra-decanoyl-ACP <=> NADP + 13-methyl-3-hydroxy-tetra-decanoyl-ACP  (cytosol)
   Genes: ALVIN_RS09405

88. 13-methyl-3-hydroxy-tetra-decanoyl-ACP hydro-lyase, EC 4.2.1.0
   13-methyl-3-hydroxy-tetra-decanoyl-ACP => H2O + 13-methyl-trans-tetra-dec-2-enoyl-ACP  (cytosol)

89. 13-methyl-trans-tetra-dec-2-enoyl-ACP:NAD+ oxidoreductase (A-specific), EC 1.3.1.0
   NADH + H+ + 13-methyl-trans-tetra-dec-2-enoyl-ACP => NAD + 13-methyl-tetra-decanoyl-ACP  (cytosol)
   Genes: ALVIN_RS07065

90. 13-methyl-tetra-decanoyl-ACP:malonyl-[acyl-carrier-protein] C-acyltransferase (decarboxylating), EC 2.3.1.0
   Malonyl-acyl-carrierprotein- + 13-methyl-tetra-decanoyl-ACP => CO2 + ACP + 15-methyl-3-oxo-hexa-decanoyl-ACP  (cytosol)
   Genes: ALVIN_RS09415 and ALVIN_RS09395

91. 15-methyl-3-oxo-hexa-decanoyl-ACP:NADP+ oxidoreductase, EC 1.1.1.0
   NADPH + H+ + 15-methyl-3-oxo-hexa-decanoyl-ACP <=> NADP + 15-methyl-3-hydroxy-hexa-decanoyl-ACP  (cytosol)
   Genes: ALVIN_RS09405

92. 15-methyl-3-hydroxy-hexa-decanoyl-ACP hydro-lyase, EC 4.2.1.0
   15-methyl-3-hydroxy-hexa-decanoyl-ACP => H2O + 15-methyl-trans-hexa-dec-2-enoyl-ACP  (cytosol)

93. 15-methyl-trans-hexa-dec-2-enoyl-ACP:NAD+ oxidoreductase (A-specific), EC 1.3.1.0
   NADH + H+ + 15-methyl-trans-hexa-dec-2-enoyl-ACP => NAD + 15-methyl-hexa-decanoyl-ACP  (cytosol)
   Genes: ALVIN_RS07065

94. 4-methyl-3-oxo-pentanoyl-ACP:NADP+ oxidoreductase, EC 1.1.1.0
   NADPH + H+ + 4-methyl-3-oxo-pentanoyl-ACP <=> NADP + 4-methyl-3-hydroxy-pentanoyl-ACP  (cytosol)
   Genes: ALVIN_RS09405

95. 4-methyl-3-oxo-hexanoyl-ACP:NADP+ oxidoreductase, EC 1.1.1.0
   NADPH + H+ + 4-methyl-3-oxo-hexanoyl-ACP <=> NADP + 4-methyl-3-hydroxy-hexanoyl-ACP  (cytosol)
   Genes: ALVIN_RS09405

96. 4-methyl-3-hydroxy-hexanoyl-ACP hydro-lyase, EC 4.2.1.0
   4-methyl-3-hydroxy-hexanoyl-ACP => H2O + 4-methyl-trans-hex-2-enoyl-ACP  (cytosol)

97. 4-methyl-trans-hex-2-enoyl-ACP:NAD+ oxidoreductase (A-specific), EC 1.3.1.0
   NADH + H+ + 4-methyl-trans-hex-2-enoyl-ACP => NAD + 4-methyl-hexanoyl-ACP  (cytosol)
   Genes: ALVIN_RS07065

98. 4-methyl-hexanoyl-ACP:malonyl-[acyl-carrier-protein] C-acyltransferase (decarboxylating), EC 2.3.1.0
   Malonyl-acyl-carrierprotein- + 4-methyl-hexanoyl-ACP => CO2 + ACP + 6-methyl-3-oxo-octanoyl-ACP  (cytosol)
   Genes: ALVIN_RS09415 and ALVIN_RS09395